A KEGG organism pathway
Organism: Serratia ureilytica (Prokaryotes > Bacteria > Enterobacteria > Serratia)
The steps and any description are KEGG's general ones. This genome's genes are matched to them by orthology.

[Reaction sequence 1]
Step 1: Nitrate => Nitrite. Nitrite + Acceptor + H2O <=> Nitrate + Reduced acceptor (R00798, EC 1.7.99.-). Catalysed by nitrate reductase / nitrite oxidoreductase, alpha subunit: J0X03_09520; nitrate reductase / nitrite oxidoreductase, beta subunit: narH (J0X03_09525); nitrate reductase gamma subunit: narI (J0X03_09535). Alternatively: Nitrate + Hydroquinone <=> Nitrite + Quinone + H2O (R09497, EC 1.7.5.1). Catalysed by nitrate reductase / nitrite oxidoreductase, alpha subunit: J0X03_09520; nitrate reductase / nitrite oxidoreductase, beta subunit: narH; nitrate reductase gamma subunit: narI.
Step 2: Nitrite => Ammonia. Ammonia + 3 NAD+ + 2 H2O <=> Nitrite + 3 NADH + 3 H+ (R00787, EC 1.7.1.15). Catalysed by nitrite reductase (NADH) large subunit: J0X03_01330; nitrite reductase (NADH) small subunit: nirD (J0X03_01325).

The pathway described above: Nitrogen cycle - Serratia ureilytica
KEGG pathway suri01310
Class: Pathway map

[Modules complete in this genome]
- Dissimilatory nitrate reduction, nitrate => ammonia (M00530)
